One subsystem of SRR9205693.asm1 (Gibbons-Lab/2021_microbiome_course_data), a genome-scale metabolic model of an organism or community that the file does not name: 4 reactions and 3 genes.
The model file names no subsystems; reactions are grouped by the subsystem or pathway that their identifiers have in BiGG, VMH, KEGG or MetaCyc, so a group may be only a fragment of its pathway.

reaction | equation | compartment | EC | gene rule | PMID
Geranylgeranyltranstransferase | Geranylgeranyl diphosphate + Isopentenyl diphosphate → All trans Pentaprenyl diphosphate + Diphosphate | cytosol | 2.5.1.81 | k141_47_297 or k141_61_117 | -
Trans pentaprenyltranstransferase | Isopentenyl diphosphate + All trans Pentaprenyl diphosphate → All trans Hexaprenyl diphosphate + Diphosphate | cytosol | 2.5.1.- | k141_47_297 | -
MECDPDH4E | 2-C-methyl-D-erythritol 2,4-cyclodiphosphate + Reduced ferredoxin + H+ ⇌ Oxidized ferredoxin + 1-hydroxy-2-methyl-2-(E)-butenyl 4-diphosphate + H2O | cytosol | - | k141_61_126 | -
2C-methyl-D-erythritol 2,4 cyclodiphosphate dehydratase | 2-C-methyl-D-erythritol 2,4-cyclodiphosphate + Nicotinamide adenine dinucleotide phosphate - reduced → 1-hydroxy-2-methyl-2-(E)-butenyl 4-diphosphate + H2O + Nicotinamide adenine dinucleotide phosphate | cytosol | - | k141_61_126 | -

Subsystem: Terpenoid backbone biosynthesis